SRR9275002.asm1 (Gibbons-Lab/2021_microbiome_course_data): Nicotinate and nicotinamide metabolism
Organism: an organism or community that the file does not name
3 reactions and 2 genes.
The model file names no subsystems; reactions are grouped by the subsystem or pathway that their identifiers have in BiGG, VMH, KEGG or MetaCyc, so a group may be only a fragment of its pathway.

- L-Aspartate + NAD+ → 2 H+ + Iminoaspartate + NADH in the cytosol. L-aspartate oxidase (EC 1.4.1.21), encoded by k141_66_106.
- L-Aspartate + NADP+ → 2 H+ + Iminoaspartate + NADPH in the cytosol. L-aspartate oxidase (EC 1.4.1.21), encoded by k141_66_106.
- H+ + Nicotinate + 5-Phospho-alpha-D-ribose 1-diphosphate ⇌ Nicotinate D-ribonucleotide + Diphosphate in the cytosol. NAPRTase (rev) (EC 2.4.2.11), encoded by k141_68_38.